Fatty acid desaturation (odd-chain) in an organism that the file does not name
Subsystem of ecMouseGEM_batch (ecModels, model), a genome-scale metabolic model of an organism that the file does not name. It holds 6 reactions and 2 genes.

- H+ + heptadecanoyl-CoA + NADPH + O2 → pmet_MA-R02288 in the cytosol. (arm), encoded by Scd1 or Scd2.
- 0.00079365 prot_P13516 + pmet_MA-R02288 → (10Z)-heptadecenoyl-CoA + 2 H2O + NADP+ in the cytosol. (No1), encoded by Scd1.
- 0.00079365 prot_P13011 + pmet_MA-R02288 → (10Z)-heptadecenoyl-CoA + 2 H2O + NADP+ in the cytosol. (No2), encoded by Scd2.
- H+ + heptadecanoyl-CoA + NADPH + O2 → pmet_MA-R02289 in the cytosol. (arm), encoded by Scd1 or Scd2.
- 0.00079365 prot_P13516 + pmet_MA-R02289 → 9-heptadecenoyl-CoA + 2 H2O + NADP+ in the cytosol. (No1), encoded by Scd1.
- 0.00079365 prot_P13011 + pmet_MA-R02289 → 9-heptadecenoyl-CoA + 2 H2O + NADP+ in the cytosol. (No2), encoded by Scd2.